One subsystem of AGORA2 Corynebacterium ulcerans 809, a genome-scale metabolic model of Corynebacterium ulcerans 809, version 2.01: 11 reactions and 12 genes.

1. adenylsuccinate lyase, EC 4.3.2.2
   N6-(1,2-Dicarboxyethyl)-AMP ⇌ AMP + Fumarate  (cytosol)
   Genes: 945711.3.peg.1889
   Rhea 16856; KEGG R01083; MetaNetX MNXR95493

2. adenylosuccinate lyase, EC 4.3.2.2
   (S)-2-[5-Amino-1-(5-phospho-D-ribosyl)imidazole-4-carboxamido]succinate ⇌ 5-Amino-1-(5-Phospho-D-ribosyl)imidazole-4-carboxamide + Fumarate  (cytosol)
   Genes: 945711.3.peg.1889
   MetaNetX MNXR95494

3. Phosphoribosylaminoimidazolecarboxamide Formyltransferase, EC 2.1.2.3
   10-Formyltetrahydrofolate + 5-Amino-1-(5-Phospho-D-ribosyl)imidazole-4-carboxamide ⇌ 5-Formamido-1-(5-phospho-D-ribosyl)imidazole-4-carboxamide + 5,6,7,8-Tetrahydrofolate  (cytosol)
   Genes: 945711.3.719_12.peg
   Rhea 22195; KEGG R04560; MetaNetX MNXR95639

4. IMP Cyclohydrolase, EC 2.1.2.3, 3.5.4.10
   H2O + IMP ⇌ 5-Formamido-1-(5-phospho-D-ribosyl)imidazole-4-carboxamide  (cytosol)
   Genes: 945711.3.719_12.peg
   Rhea 18448; KEGG R01127; MetaNetX MNXR100783

5. Glutamine Phosphoribosyldiphosphate Amidotransferase, EC 2.4.2.14
   L-glutamine + H2O + 5-Phospho-alpha-D-ribose 1-diphosphate → L-glutamate + Diphosphate + 5-Phospho-beta-D-ribosylamine  (cytosol)
   Genes: 945711.3.1876.peg
   Rhea 14908; KEGG R01072; MetaNetX MNXR100287

6. phosphoribosylglycinamide synthetase, EC 6.3.4.13
   ATP + Glycine + 5-Phospho-beta-D-ribosylamine → ADP + N1-(5-Phospho-D-ribosyl)glycinamide + H+ + phosphate  (cytosol)
   Genes: 945711.3.1892.peg
   MetaNetX MNXR69784

7. phosphoribosylglycinamide formyltransferase, irreversible, EC 2.1.2.2
   10-Formyltetrahydrofolate + N1-(5-Phospho-D-ribosyl)glycinamide → N2-Formyl-N1-(5-phospho-D-ribosyl)glycinamide + H+ + 5,6,7,8-Tetrahydrofolate  (cytosol)
   Genes: 945711.3.718_3.peg
   MetaNetX MNXR2551

8. Phosphoribosylformylglycinamidine Synthase, EC 6.3.5.3
   ATP + N2-Formyl-N1-(5-phospho-D-ribosyl)glycinamide + L-glutamine + H2O → ADP + 2-(Formamido)-N1-(5-phospho-D-ribosyl)acetamidine + L-glutamate + H+ + phosphate  (cytosol)
   Genes: 945711.3.1881_5.peg or 945711.3.1882_6.peg or 945711.3.1883_7.peg
   MetaNetX MNXR103165

9. phosphoribosylaminoimidazole synthase, EC 6.3.3.1
   ATP + 2-(Formamido)-N1-(5-phospho-D-ribosyl)acetamidine → ADP + 5-amino-1-(5-phospho-D-ribosyl)imidazole + 2 H+ + phosphate  (cytosol)
   Genes: 945711.3.1875_8.peg
   MetaNetX MNXR103157

10. Phosphoribosylaminoimidazole carboxylase, EC 4.1.1.21
   5-amino-1-(5-phospho-D-ribosyl)imidazole + ATP + Bicarbonate → 5-amino-1-(5-phospho-D-ribosyl)imidazole-4-carboxylate + ADP + H+ + phosphate  (cytosol)
   Genes: 945711.3.565_9.peg or 945711.3.566_22.peg
   MetaNetX MNXR79878

11. phosphoribosylaminoimidazolesuccinocarboxamide synthase, EC 6.3.2.6
   5-amino-1-(5-phospho-D-ribosyl)imidazole-4-carboxylate + L-aspartate + ATP → (S)-2-[5-Amino-1-(5-phospho-D-ribosyl)imidazole-4-carboxamido]succinate + ADP + H+ + phosphate  (cytosol)
   Genes: 945711.3.1888_10.peg
   MetaNetX MNXR103158

Genes: 945711.3.peg.1889, 945711.3.719_12.peg, 945711.3.565_9.peg, 945711.3.566_22.peg, 945711.3.718_3.peg, 945711.3.1876.peg, 945711.3.1892.peg, 945711.3.1875_8.peg, 945711.3.1888_10.peg, 945711.3.1881_5.peg, 945711.3.1882_6.peg, 945711.3.1883_7.peg

Subsystem: Purine synthesis